One subsystem of 480.269 (emmamglass/ProbioticsAndWomensHealth), a genome-scale metabolic model of Moraxella catarrhalis: 3 reactions and 3 genes.
The model file names no subsystems; reactions are grouped by the subsystem or pathway that their identifiers have in BiGG, VMH, KEGG or MetaCyc, so a group may be only a fragment of its pathway.
Identifiers like fki:FK004_03180 are KEGG genes, often of other species, which seem to stand in for this genome's matching genes.

1. rxn07804, EC 1.-.-.-
   Trinitrotoluene + 2 NADPH + 2 H+ <-> 4-Hydroxylamino-2,6-dinitrotoluene + H2O + 2 NADP  (cytosol)
   Genes: fki:FK004_03180 or mct:MCR_1711 or halo:BWR19_12765

2. rxn07807, EC 1.-.-.-
   2 NADH + 2 H+ + Trinitrotoluene <-> H2O + 2 NAD + 4-Hydroxylamino-2,6-dinitrotoluene  (cytosol)
   Genes: fki:FK004_03180 or mct:MCR_1711 or halo:BWR19_12765

3. rxn07832, EC 1.-.-.-
   2 NADH + 2 H+ + Trinitrotoluene <-> 2-Hydroxylamino-4,6-dinitrotoluene + H2O + 2 NAD  (cytosol)
   Genes: fki:FK004_03180 or mct:MCR_1711 or halo:BWR19_12765

Subsystem: Nitrotoluene degradation